AGORA 1.03 Listeria monocytogenes 4a L99: Ubiquinone and other terpenoid-quinone biosynthesis
Organism: Listeria monocytogenes 4a L99
19 reactions and 9 genes.

1. S-adenosylmethione:2-demthylmenaquinone methyltransferase (menaquinone 8) (AMMQT8r)
   2-Demethylmenaquinone 8 + S-Adenosyl-L-methionine ⇌ S-Adenosyl-L-homocysteine + H+ + Menaquinone 8  (cytosol)
   Genes: 565047.3.peg.1385

2. 2-heptaprenyl-1,4-naphthoquinone methyltransferase (EC 2.1.1.163) (PHYQS)
   S-Adenosyl-L-methionine + Demethylphylloquinone ⇌ S-Adenosyl-L-homocysteine + H+ + phylloquinone  (cytosol)
   Genes: (565047.3.peg.2014 or 565047.3.peg.655) or 565047.3.peg.1385

3. Chorismate pyruvate lyase (CHRPL), EC 4.1.3.40
   chorismate → 4-hydroxybenzoate + pyruvate  (cytosol)

4. Hydroxybenzoate octaprenyltransferase (HBZOPT), EC 2.5.1.39
   4-hydroxybenzoate + all-trans-Octaprenyl diphosphate → 3-Octaprenyl-4-hydroxybenzoate + Diphosphate  (cytosol)

5. Octaprenyl-hydroxybenzoate decarboxylase (OPHBDC), EC 4.1.1.98
   3-Octaprenyl-4-hydroxybenzoate + H+ → 2-Octaprenylphenol + CO2  (cytosol)

6. 2-Octaprenylphenol hydroxylase (anaerobic) (OPHHX3)
   2-Octaprenylphenol + 2 ATP + 3 H2O + NAD+ → 2-Octaprenyl-6-hydroxyphenol + 2 ADP + 3 H+ + NADH + 2 phosphate  (cytosol)

7. 2-octaprenyl-6-hydroxyphenol methylase (OHPHM), EC 2.1.1.222
   2-Octaprenyl-6-hydroxyphenol + S-Adenosyl-L-methionine → 2-Octaprenyl-6-methoxyphenol + S-Adenosyl-L-homocysteine + H+  (cytosol)

8. 2-octaprenyl-6-methoxyphenol hydroxylase (anaerobic) (OMPHHX3)
   2-Octaprenyl-6-methoxyphenol + 2 ATP + 3 H2O + NAD+ → 2-Octaprenyl-6-methoxy-1,4-benzoquinol + 2 ADP + 3 H+ + NADH + 2 phosphate  (cytosol)

9. 2-Octaprenyl-6-methoxy-benzoquinol methylase (OMBZLM), EC 2.1.1.201
   2-Octaprenyl-6-methoxy-1,4-benzoquinol + S-Adenosyl-L-methionine → 2-Octaprenyl-3-methyl-6-methoxy- 1,4-benzoquinol + S-Adenosyl-L-homocysteine + H+  (cytosol)

10. 2-Octaprenyl-3-methyl-6-methoxy-1,4-benzoquinol hydroxylase (anaerobic) (OMMBLHX3)
   2-Octaprenyl-3-methyl-6-methoxy- 1,4-benzoquinol + 2 ATP + 3 H2O + NAD+ → 2-Octaprenyl-3-methyl-5-hydroxy-6-methoxy-1,4-benzoquinol + 2 ADP + 3 H+ + NADH + 2 phosphate  (cytosol)

11. 3-Dimethylubiquinonol 3-methyltransferase (DMQMT), EC 2.1.1.64
   2-Octaprenyl-3-methyl-5-hydroxy-6-methoxy-1,4-benzoquinol + S-Adenosyl-L-methionine → S-Adenosyl-L-homocysteine + H+ + Ubiquinol-8  (cytosol)

12. isochorismate synthase (ICHORS), EC 5.4.4.2
   chorismate ⇌ Isochorismate  (cytosol)
   Genes: 565047.3.peg.1755

13. 2-succinyl-5-enolpyruvyl-6-hydroxy-3-cyclohexene-1-carboxylic-acid synthase (SEPHCHS)
   2-Oxoglutarate + H+ + Isochorismate → 2-Succinyl-5-enolpyruvyl-6-hydroxy-3-cyclohexene-1-carboxylate + CO2  (cytosol)
   Genes: 565047.3.peg.1754

14. 2-succinyl-6-hydroxy-2,4-cyclohexadiene-1-carboxylate synthase (SHCHCS3), EC 4.2.99.20
   2-Succinyl-5-enolpyruvyl-6-hydroxy-3-cyclohexene-1-carboxylate → 2-Succinyl-6-hydroxy-2,4-cyclohexadiene-1-carboxylate + pyruvate  (cytosol)

15. O-succinylbenzoate-CoA synthase (SUCBZS), EC 4.2.1.113
   2-Succinyl-6-hydroxy-2,4-cyclohexadiene-1-carboxylate → H2O + o-Succinylbenzoate  (cytosol)
   Genes: 565047.3.peg.2553

16. o-succinylbenzoate-CoA ligase (SUCBZL), EC 6.2.1.26
   ATP + CoA + o-Succinylbenzoate → AMP + Diphosphate + O-Succinylbenzoyl-CoA  (cytosol)
   Genes: 565047.3.peg.1751

17. naphthoate synthase (NPHS), EC 4.1.3.36
   O-Succinylbenzoyl-CoA → CoA + 1,4-Dihydroxy-2-naphthoate  (cytosol)
   Genes: 565047.3.peg.1752

18. 1,4-dihydroxy-2-naphthoate octaprenyltransferase (EC 2.5.1.74) (DHNAOPT)
   1,4-Dihydroxy-2-naphthoate + Phytyl diphosphate ⇌ CO2 + Demethylphylloquinone + H+ + Diphosphate  (cytosol)
   Genes: 565047.3.peg.1756

19. 1,4-dihydroxy-2-naphthoate octaprenyltransferase (DHNAOT4), EC 2.5.1.74
   1,4-Dihydroxy-2-naphthoate + H+ + all-trans-Octaprenyl diphosphate → 2-Demethylmenaquinol 8 + CO2 + Diphosphate  (cytosol)
   Genes: 565047.3.peg.1756

Genes: 565047.3.peg.1385, 565047.3.peg.1756, 565047.3.peg.1755, 565047.3.peg.1752, 565047.3.peg.2014, 565047.3.peg.655, 565047.3.peg.1754, 565047.3.peg.1751, 565047.3.peg.2553